L2CBR_iJR904.glc.xml.l3fbc (SystemsBioinformatics/cbmpy): Glycine and Serine Metabolism
Organism: an organism or community that the file does not name
6 reactions.
The model file names no subsystems; reactions are grouped by the subsystem or pathway that their identifiers have in BiGG, VMH, KEGG or MetaCyc, so a group may be only a fragment of its pathway.

1. D-serine deaminase, EC 4.3.1.18
   D-Serine -> Ammonium + Pyruvate  (cytosol)

2. L-threonine dehydrogenase, EC 1.1.1.103
   Nicotinamide adenine dinucleotide + L-Threonine -> L-2-Amino-3-oxobutanoate + H+ + Nicotinamide adenine dinucleotide - reduced  (cytosol)

3. phosphoglycerate dehydrogenase, EC 1.1.1.95
   3-Phospho-D-glycerate + Nicotinamide adenine dinucleotide -> 3-Phosphohydroxypyruvate + H+ + Nicotinamide adenine dinucleotide - reduced  (cytosol)

4. phosphoserine transaminase, EC 2.6.1.52
   3-Phosphohydroxypyruvate + L-Glutamate -> 2-Oxoglutarate + O-Phospho-L-serine  (cytosol)

5. phosphoserine phosphatase (L-serine), EC 3.1.3.3
   H2O + O-Phospho-L-serine -> Phosphate + L-Serine  (cytosol)

6. L-serine deaminase, EC 4.3.1.15, 4.3.1.17, 4.3.1.19
   L-Serine -> Ammonium + Pyruvate  (cytosol)